bin28.fa_assembly.RAST.mdl (vicru93/Community-scale-metabolic-modelling-in-AD): Ubiquinone and other terpenoid-quinone biosynthesis
Organism: an organism or community that the file does not name
10 reactions and 5 genes.
The model file names no subsystems; reactions are grouped by the subsystem or pathway that their identifiers have in BiGG, VMH, KEGG or MetaCyc, so a group may be only a fragment of its pathway.

- 2-Oxoglutarate + L-Tyrosine <-> L-Glutamate + p-hydroxyphenylpyruvate in the cytosol. L-Tyrosine:2-oxoglutarate aminotransferase (EC 2.6.1.9, 2.6.1.57, 2.6.1.5, 2.6.1.1), encoded by (bin28.fa_assembly.RAST.CDS.123_mRNA and bin28.fa_assembly.RAST.CDS.2003_mRNA and bin28.fa_assembly.RAST.CDS.2003 and bin28.fa_assembly.RAST.CDS.123) or bin28.fa_assembly.RAST.CDS.649 or bin28.fa_assembly.RAST.CDS.649.
- 4-Hydroxybenzoate + Farnesylfarnesylgeraniol -> 3-Octaprenyl-4-hydroxybenzoate + PPi + H+ in the cytosol. all-trans-octaprenyl-diphosphate:4-hydroxybenzoate 3-octaprenyltransferase (EC 2.5.1.-, 2.5.1.39), no gene assigned.
- H+ + 3-Octaprenyl-4-hydroxybenzoate -> CO2 + 2-Octaprenylphenol in the cytosol. 3-octaprenyl-4-hydroxybenzoate carboxy-lyase (EC 4.1.1.-), no gene assigned.
- Chorismate -> Isochorismate in the cytosol. Chorismate hydroxymutase (EC 5.4.99.6, 5.4.4.2), no gene assigned.
- Isochorismate + 2-Oxoglutarate + H+ -> CO2 + 2-Succinyl-5-enolpyruvyl-6-hydroxy-3-cyclohexene-1-carboxylate in the cytosol. 2-succinyl-5-enolpyruvyl-6-hydroxy-3-cyclohexene-1-carboxylate synthase (EC 2.2.1.9), no gene assigned.
- 2-Succinyl-5-enolpyruvyl-6-hydroxy-3-cyclohexene-1-carboxylate -> SHCHC + Pyruvate in the cytosol. 2-succinyl-6-hydroxy-2,4-cyclohexadiene-1-carboxylate synthase (EC 4.2.99.20), no gene assigned.
- SHCHC -> H2O + Succinylbenzoate in the cytosol. (1R,6R)-6-hydroxy-2-succinylcyclohexa-2,4-diene-1-carboxylate hydrolyase (2-succinylbenzoate-forming) (EC 4.2.1.113), no gene assigned.
- Succinylbenzoate + ATP + CoA -> PPi + AMP + H+ + Succinylbenzoyl-CoA in the cytosol. O-Succinylbenzoate:CoA ligase (AMP-forming) (EC 6.2.1.26), no gene assigned.
- Succinylbenzoyl-CoA -> CoA + 1-4-Dihydroxy-2-naphthoate in the cytosol. O-Succinylbenzoyl-CoA 1,4-dihydroxy-2-naphthoate-lyase (EC 4.1.3.36), no gene assigned.
- S-Adenosyl-L-methionine + 2-Octaprenyl-6-hydroxyphenol -> S-Adenosyl-homocysteine + H+ + 2-Octaprenyl-6-methoxyphenol in the cytosol. S-adenosyl-L-methionine:3-(all-trans-octaprenyl)benzene-1,2-diol 2-O-methyltransferase (EC 2.1.1.222), no gene assigned.